2702.165 (emmamglass/Gardnerella_Pangenome): Metabolism of xenobiotics by cytochrome P450
Organism: Gardnerella vaginalis
20 reactions and 2 genes.
The model file names no subsystems; reactions are grouped by the subsystem or pathway that their identifiers have in BiGG, VMH, KEGG or MetaCyc, so a group may be only a fragment of its pathway.
Identifiers like abs:AZOBR_p1130155 are KEGG genes, often of other species, which seem to stand in for this genome's matching genes.

1. glutathione-S-transferase (rxn16246_c), EC 2.5.1.18
   2,3-Epoxyaflatoxin B1 + GSH <-> Aflatoxin B1exo-8,9-epoxide-GSH  (cytosol)
   Genes: abs:AZOBR_p1130155

2. 1,1-Dichloroethylene-Epoxide:Glutathione S-(Chloroepoxyethyl)Transferase [2-(S-Glutathionyl)Acetyl-Chloride-Forming] (rxn04895_c), EC 2.5.1.18
   2,2-Dichlorooxirane + GSH <-> 2-(S-Glutathionyl)acetyl chloride + H+ + Cl-  (cytosol)
   Genes: abs:AZOBR_p1130155

3. Trichloroethene:Glutathione S-(1,2-Dichlorovinyl)Transferase (rxn04903_c), EC 2.5.1.18
   TCE + GSH <-> DCVG + H+ + Cl-  (cytosol)
   Genes: abs:AZOBR_p1130155

4. 2-(S-Glutathionyl)Acetyl-Chloride:Glutathione 2-(S-Glutathionyl)Acetyltransferase (rxn07181_c), EC 2.5.1.18
   GSH + 2-(S-Glutathionyl)acetyl chloride <-> 2-(S-Glutathionyl)acetyl glutathione + H+ + Cl-  (cytosol)
   Genes: abs:AZOBR_p1130155

5. Chloroacetyl-Chloride:Glutathione S-Chloroacetyltransferase (rxn04896_c), EC 2.5.1.18
   Chloroacetyl chloride + GSH <-> S-(2-Chloroacetyl)glutathione + H+ + Cl-  (cytosol)
   Genes: abs:AZOBR_p1130155

6. 1-Nitro-5-Hydroxy-6-Glutathionyl-5,6-Dihydronaphthalene Glutathione-Lyase (Epoxide-Forming) (rxn04832_c), EC 2.5.1.18
   1-Nitronaphthalene-5,6-oxide + GSH <-> 1-Nitro-5-hydroxy-6-glutathionyl-5,6-dihydronaphthalene  (cytosol)
   Genes: abs:AZOBR_p1130155

7. 1-Nitro-7-Hydroxy-8-Glutathionyl-7,8-Dihydronaphthalene Glutathione-Lyase (Epoxide-Forming) (rxn04830_c), EC 2.5.1.18
   1-Nitronaphthalene-7,8-oxide + GSH <-> 1-Nitro-7-hydroxy-8-glutathionyl-7,8-dihydronaphthalene  (cytosol)
   Genes: abs:AZOBR_p1130155

8. 2,3-Dihydro-2-S-Glutathionyl-3-Hydroxy Bromobenzene Glutathione-Lyase (Epoxide-Forming) (rxn04873_c), EC 2.5.1.18
   Bromobenzene-2,3-oxide + GSH <-> 2,3-Dihydro-2-S-glutathionyl-3-hydroxy bromobenzene  (cytosol)
   Genes: abs:AZOBR_p1130155

9. 7,8-dihydro-7-hydroxy-8-S-glutathionyl-benzo[a]pyrene hydrolase (rxn15652_c), EC 2.5.1.18
   Benzo[a]pyrene-cis-7,8-dihydrodiol + GSH <-> 7,8-Dihydro-7-hydroxy-8-S-glutathionyl-benzo[a]pyrene + H2O  (cytosol)
   Genes: abs:AZOBR_p1130155

10. (1S)-Hydroxy-(2S)-Glutathionyl-1,2-Dihydronaphthalene Glutathione-Lyase (Epoxide-Forming) (rxn04811_c), EC 2.5.1.18
   (1S,2R)-Naphthalene epoxide + GSH <-> (1S)-Hydroxy-(2S)-glutathionyl-1,2-dihydronaphthalene  (cytosol)
   Genes: abs:AZOBR_p1130155

11. S-(2,2-Dichloro-1-Hydroxy)Ethyl-Glutathione 2,2-Dichloroacetaldehyde-Lyase (Glutathione-Forming) (rxn04894_c), EC 2.5.1.18
   2,2-Dichloroacetaldehyde + GSH <-> S-(2,2-Dichloro-1-hydroxy)ethyl glutathione  (cytosol)
   Genes: abs:AZOBR_p1130155

12. 4,5-Dihydro-4-Hydroxy-5-S-Glutathionyl-Benzo[A]Pyrene Glutathione-Lyase (Epoxide-Forming) (rxn04886_c), EC 2.5.1.18
   Benzo[a]pyrene-4,5-oxide + GSH <-> 4,5-Dihydro-4-hydroxy-5-S-glutathionyl-benzo[a]pyrene  (cytosol)
   Genes: abs:AZOBR_p1130155

13. 2-Bromoacetaldehyde:Glutathione S-(Formylmethyl)Transferase (rxn31883_c), EC 2.5.1.18
   2-Bromoacetaldehyde + GSH <-> HBr + S-(Formylmethyl)glutathione + H+  (cytosol)
   Genes: abs:AZOBR_p1130155

14. 1,2-Dibromoethane:Glutathione Ethylenetransferase (rxn32152_c), EC 2.5.1.18
   1,2-Dibromoethane + GSH <-> Glutathione episulfonium ion + H+ + 2 HBr  (cytosol)
   Genes: abs:AZOBR_p1130155

15. (1R)-Glutathionyl-(2R)-Hydroxy-1,2-Dihydronaphthalene Glutathione-Lyase (Epoxide-Forming) (rxn04810_c), EC 2.5.1.18
   GSH + (1S,2R)-Naphthalene epoxide <-> (1R)-Glutathionyl-(2R)-hydroxy-1,2-dihydronaphthalene  (cytosol)
   Genes: abs:AZOBR_p1130155

16. 3,4-Dihydro-3-Hydroxy-4-S-Glutathionyl Bromobenzene Glutathione-Lyase (Epoxide-Forming) (rxn04872_c), EC 2.5.1.18
   Bromobenzene-3,4-oxide + GSH <-> 3,4-Dihydro-3-hydroxy-4-S-glutathionyl bromobenzene  (cytosol)
   Genes: abs:AZOBR_p1130155

17. 1-Nitro-5-Glutathionyl-6-Hydroxy-5,6-Dihydronaphthalene Glutathione-Lyase (Epoxide-Forming) (rxn04833_c), EC 2.5.1.18
   GSH + 1-Nitronaphthalene-5,6-oxide <-> 1-Nitro-5-glutathionyl-6-hydroxy-5,6-dihydronaphthalene  (cytosol)
   Genes: abs:AZOBR_p1130155

18. (1R)-Hydroxy-(2R)-Glutathionyl-1,2-Dihydronaphthalene Glutathione-Lyase (Epoxide-Forming) (rxn04809_c), EC 2.5.1.18
   (1R,2S)-Naphthalene epoxide + GSH <-> (1R)-Hydroxy-(2R)-glutathionyl-1,2-dihydronaphthalene  (cytosol)
   Genes: abs:AZOBR_p1130155

19. 1-Nitro-7-Glutathionyl-8-Hydroxy-7,8-Dihydronaphthalene Glutathione-Lyase (Epoxide-Forming) (rxn04831_c), EC 2.5.1.18
   GSH + 1-Nitronaphthalene-7,8-oxide <-> 1-Nitro-7-glutathionyl-8-hydroxy-7,8-dihydronaphthalene  (cytosol)
   Genes: abs:AZOBR_p1130155

20. Trichloroethanol:NAD+ oxidoreductase (rxn32682_c), EC 1.1.1.1
   Chloral hydrate + NADH + H+ <-> Trichloroethanol + H2O + NAD  (cytosol)
   Genes: gvg:HMPREF0421_20841